panAcinetobacter_lwoffii (opencobra/cobratoolbox): Pyruvate metabolism
Organism: Acinetobacter lwoffii WJ10621
16 reactions and 19 genes.

1. aldehyde dehydrogenase (aminoacetaldehyde, nad[c])
   Aminoacetaldehyde + H2O + NAD+ <=> Glycine + 2 H+ + NADH  (cytosol)
   Genes: g.23426.CDS.566 or g.23426.CDS.1804

2. Acetyl-CoA:carbon-dioxide ligase (ADP-forming)
   Acetyl-CoA + Carboxybiotin-carboxyl-carrier protein => Holocarboxylase (biotin covalent bound to Lys residue of apoC) + Malonyl-CoA  (cytosol)
   Genes: g.23426.CDS.2245 and g.23426.CDS.1126

3. 2-Oxogluterate synthase
   CO2 + NADH + Succinyl-CoA => 2-Oxoglutarate + CoA + NAD+  (cytosol)
   Genes: 1046625.3.peg.2626 or 1046625.3.peg.2627 or 1046625.3.peg.2628

4. alcohol dehydrogenase (glycerol), EC 1.1.1.21, 1.1.1.72
   D-Glyceraldehyde + H+ + NADH <=> Glycerol + NAD+  (cytosol)
   Genes: g.23426.CDS.45 or g.23426.CDS.826 or g.23426.CDS.2576

5. L-Lactate dehydrogenase, irreversible
   2 Ferricytochrome c + L-lactate => 2 Ferrocytochrome C + 2 H+ + Pyruvate  (cytosol)
   Genes: g.23426.CDS.1823 or g.23426.CDS.631

6. D-Lactate Dehydrogenase, EC 1.1.1.28
   D-lactate + NAD+ <=> H+ + NADH + Pyruvate  (cytosol)
   Genes: g.23426.CDS.596 or g.23426.CDS.596

7. L-Lactate dehydrogenase (ubiquinone), EC 1.1.2.3
   L-lactate + Ubiquinone-8 => Pyruvate + Ubiquinol-8  (cytosol)
   Genes: g.23426.CDS.631 or g.23426.CDS.1823

8. L-Lactate dehydrogenase (menaquinone), EC 1.1.2.3
   L-lactate + Menaquinone 8 => Menaquinol 8 + Pyruvate  (cytosol)
   Genes: g.23426.CDS.1823 or g.23426.CDS.631

9. Malic Enzyme (NADP), EC 1.1.1.40
   L-malate + NADP+ => CO2 + NADPH + Pyruvate  (cytosol)
   Genes: g.23426.CDS.49

10. phosphotransacetylase, EC 2.3.1.8
   Acetyl-CoA + phosphate <=> Acetyl phosphate + CoA  (cytosol)
   Genes: g.23426.CDS.996

11. acetate kinase, EC 2.7.2.1, 2.7.2.15
   Acetate + ATP <=> Acetyl phosphate + ADP  (cytosol)
   Genes: g.23426.CDS.1431

12. acylphosphatase (2), EC 3.6.1.7
   Acetyl phosphate + H2O => Acetate + H+ + phosphate  (cytosol)
   Genes: g.23426.CDS.473

13. D-Lactate dehydrogenase irreversible
   2 Ferricytochrome c + D-lactate => 2 Ferrocytochrome C + 2 H+ + Pyruvate  (cytosol)
   Genes: g.23426.CDS.596

14. Hydroxyacylglutathione Hydrolase, EC 3.1.2.6
   H2O + (R)-S-lactoylglutathionate(1-) => Reduced glutathione + H+ + D-lactate  (cytosol)
   Genes: g.23426.CDS.1495

15. Lactoylglutathione Lyase, EC 4.4.1.5
   Reduced glutathione + methylglyoxal => (R)-S-lactoylglutathionate(1-)  (cytosol)
   Genes: g.23426.CDS.489

16. D-lactate dehydrogenase
   D-lactate + Ubiquinone-8 => Pyruvate + Ubiquinol-8  (cytosol)
   Genes: g.23426.CDS.596

Genes: g.23426.CDS.566, g.23426.CDS.1804, g.23426.CDS.2245, g.23426.CDS.1126, g.23426.CDS.1431, g.23426.CDS.473, 1046625.3.peg.2626, 1046625.3.peg.2627, 1046625.3.peg.2628, g.23426.CDS.45, g.23426.CDS.826, g.23426.CDS.2576, g.23426.CDS.596, g.23426.CDS.1495, g.23426.CDS.489, g.23426.CDS.1823, g.23426.CDS.631, g.23426.CDS.49, g.23426.CDS.996